# Cardiolipin Biosynthesis CL(13:0/13:0/19:0/a-25:0) (SMP0665694)

Organism: Rattus norvegicus
Category: Metabolite Pathway / Metabolic
Propagated by homology from SMP0225190

## Summary
Cardiolipin (CL) is an important component of the inner mitochondrial membrane where it constitutes about 20% of the total lipid composition. It is essential for the optimal function of numerous enzymes that are involved in mitochondrial energy metabolism (Wikipedia). Cardiolipin biosynthesis occurs mainly in the mitochondria, but there also exists an alternative synthesis route for CDP-diacylglycerol that takes place in the endoplasmic reticulum. This second route may supplement this pathway. All membrane-localized enzymes are coloured dark green in the image. First, dihydroxyacetone phosphate (or glycerone phosphate) from glycolysis is used by the cytosolic enzyme glycerol-3-phosphate dehydrogenase [NAD(+)] to synthesize sn-glycerol 3-phosphate. Second, the mitochondrial outer membrane enzyme glycerol-3-phosphate acyltransferase esterifies an acyl-group to the sn-1 position of sn-glycerol 3-phosphate to form 1-acyl-sn-glycerol 3-phosphate (lysophosphatidic acid or LPA). Third, the enzyme 1-acyl-sn-glycerol-3-phosphate acyltransferase converts LPA into phosphatidic acid (PA or 1,2-diacyl-sn-glycerol 3-phosphate) by esterifying an acyl-group to the sn-2 position of the glycerol backbone. PA is then transferred to the inner mitochondrial membrane to continue cardiolipin synthesis. Fourth, magnesium-dependent phosphatidate cytidylyltransferase catalyzes the conversion of PA into CDP-diacylglycerol. Fifth, CDP-diacylglycerol--glycerol-3-phosphate 3-phosphatidyltransferase synthesizes phosphatidylglycerophosphate (PGP). Sixth, phosphatidylglycerophosphatase and protein-tyrosine phosphatase dephosphorylates PGP to form phosphatidylglycerol (PG). Last, cardiolipin synthase catalyzes the synthesis of cardiolipin by transferring a phosphatidyl group from a second CDP-diacylglycerol to PG. It requires a divalent metal cation cofactor.

## References
PMID 15057822, PMID 22673903, PMID 15489334, PMID 15632090